Fructose and mannose metabolism in Bacteroides ovatus
Subsystem of 1912894.3 (emmamglass/ProbioticsAndWomensHealth), a genome-scale metabolic model of Bacteroides ovatus. It holds 24 reactions and 44 genes.
The model file names no subsystems; reactions are grouped by the subsystem or pathway that their identifiers have in BiGG, VMH, KEGG or MetaCyc, so a group may be only a fragment of its pathway.
Identifiers like boa:Bovatus_04912 are KEGG genes, often of other species, which seem to stand in for this genome's matching genes.

1. Mannose-1-Phosphate Guanylyltransferase, EC 2.7.7.13
   GTP + D-Mannose1-phosphate → GDP-mannose + PPi  (cytosol)
   Genes: boa:Bovatus_04912 or boa:Bovatus_02837 or boa:Bovatus_01168 or ppn:Palpr_3049 or ful:C4N20_04100

2. GDP-D-mannose 4,6-dehydratase, EC 4.2.1.47
   GDP-mannose → GDP-4-dehydro-D-rhamnose + H2O  (cytosol)
   Genes: hty:BN2458_PEG0800 or boa:Bovatus_00354

3. GDP-6-deoxy-D-talose:NADP+ 4-oxidoreductase, EC 1.1.1.135
   GDP-6-deoxy-D-talose + NADP ⇌ NADPH + H+ + GDP-4-dehydro-D-rhamnose  (cytosol)
   Genes: brm:Bmur_1145

4. GDP-6-deoxy-D-talose:NAD+ 4-oxidoreductase, EC 1.1.1.135
   GDP-6-deoxy-D-talose + NAD ⇌ NADH + H+ + GDP-4-dehydro-D-rhamnose  (cytosol)
   Genes: brm:Bmur_1145

5. GDP-L-fucose synthase, EC 1.1.1.271
   NADPH + H+ + GDP-4-dehydro-D-rhamnose ⇌ GDP-L-fucose + NADP  (cytosol)
   Genes: boa:Bovatus_00353

6. D-Mannose 6-phosphate 1,6-phosphomutase, EC 5.4.2.8
   D-Mannose1-phosphate ⇌ D-mannose-6-phosphate  (cytosol)
   Genes: boa:Bovatus_04912 or boa:Bovatus_04094

7. D-mannose-6-phosphate aldose-ketose-isomerase, EC 5.3.1.8
   D-mannose-6-phosphate ⇌ 6-O-phosphonato-beta-D-fructofuranose  (cytosol)
   Genes: obt:OPIT5_14900 or boa:Bovatus_00217

8. ATP:D-fructose 6-phosphotransferase, EC 2.7.1.1, 2.7.1.4
   ATP + D-Fructose ⇌ 6-O-phosphonato-beta-D-fructofuranose + ADP + H+  (cytosol)
   Genes: bxy:BXY_35600 or boa:Bovatus_03390 or boa:Bovatus_01823 or boa:Bovatus_02430 or bme:BMEI1779

9. Diphosphate:Beta-D-Fructose-6-Phosphate 1-Phosphotransferase, EC 2.7.1.90
   PPi + 6-O-phosphonato-beta-D-fructofuranose ⇌ Phosphate + H+ + 1,6-di-O-phosphonato-beta-D-fructofuranose  (cytosol)
   Genes: boa:Bovatus_03488 or boa:Bovatus_00152

10. ATP:D-mannose 6-phosphotransferase, EC 2.7.1.1, 2.7.1.7
   ATP + D-Mannose ⇌ ADP + H+ + D-mannose-6-phosphate  (cytosol)
   Genes: boa:Bovatus_02430

11. D-Mannitol:NAD+ 2-oxidoreductase, EC 1.1.1.11, 1.1.1.124, 1.1.1.138
   D-Mannitol + NAD ⇌ D-Fructose + NADH + H+  (cytosol)
   Genes: bxy:BXY_35570 or boa:Bovatus_02281

12. beta-D-Fructan fructohydrolase, EC 3.2.1.80
   Levan + H2O ⇌ D-Fructose  (cytosol)
   Genes: bxy:BXY_14380 or marf:CJ739_2575 or bxy:BXY_14320

13. alpha-D-Glucose aldose-ketose-isomerase, EC 5.3.1.5
   ALPHA-D-GLUCOSE ⇌ D-Fructose  (cytosol)
   Genes: bxy:BXY_06060

14. D-Glucitol:NAD+ 2-oxidoreductase, EC 1.1.1.124, 1.1.1.138, 1.1.1.14
   NAD + Sorbitol ⇌ NADH + H+ + D-Fructose  (cytosol)
   Genes: pbs:Plabr_2347 or bxy:BXY_35590 or fpla:A4U99_17895 or bvo:Pan97_27970

15. Protein-N(pai)-phosphohistidine:sugar N(pai)-phosphotransferase, EC 2.7.1.69
   Protein N-pros-phosphohistidine + D-Fructose ⇌ Protein histidine + D-fructose-1-phosphate  (cytosol)
   Genes: med:MELS_0515

16. D-Fructose 1-phosphate D-glyceraldehyde-3-phosphate-lyase, EC 4.1.2.13
   D-fructose-1-phosphate ⇌ D-Glyceraldehyde + Glycerone-phosphate  (cytosol)
   Genes: btho:Btheta7330_01634 or boa:Bovatus_01713 or bxy:BXY_46910

17. L-Rhamnulose-1-phosphate lactaldehyde-lyase, EC 4.1.2.19
   L-Rhamnulose 1-phosphate ⇌ L-Lactaldehyde + Glycerone-phosphate  (cytosol)
   Genes: boa:Bovatus_03888

18. L-Fuculose-1-Phosphate Lactaldehyde-Lyase, EC 4.1.2.17
   L-Fuculose1-phosphate ⇌ Glycerone-phosphate + L-Lactaldehyde  (cytosol)
   Genes: mer:MMINT_16520

19. D-Allose-6-Phosphate Aldose-Ketose-Isomerase, EC 5.3.1.-
   D-Allose 6-phosphate ⇌ Allulose 6-phosphate  (cytosol)
   Genes: pcay:FRD00_24375 or bxy:BXY_15540

20. L-Fucose Aldose-Ketose-Isomerase, EC 5.3.1.25, 5.3.1.3
   L-Fucose ⇌ L-Fuculose  (cytosol)
   Genes: capr:EQM14_13655 or boa:Bovatus_01281

21. ATP:6-deoxy-L-galactose 1-phosphotransferase, EC 2.7.1.52
   L-Fucose + ATP ⇌ L-Fucose 1-phosphate + ADP + H+  (cytosol)
   Genes: sus:Acid_0569

22. L-fucose:NAD+ 1-oxidoreductase, EC 1.1.1.122
   NAD + L-Fucose ⇌ L-Fucono-1,5-lactone + NADH + H+  (cytosol)
   Genes: sof:NCTC11214_00914

23. L-Rhamnose ketol-isomerase, EC 5.3.1.14
   alpha-L-Rhamnose ⇌ L-Rhamnulose  (cytosol)
   Genes: boa:Bovatus_03886

24. ATP:L-rhamnulose 1-phosphotransferase, EC 2.7.1.5
   L-Rhamnulose + ATP ⇌ ADP + H+ + L-Rhamnulose 1-phosphate  (cytosol)
   Genes: boa:Bovatus_03885 or boa:Bovatus_01283

Genes: boa:Bovatus_04912, boa:Bovatus_02837, boa:Bovatus_01168, ppn:Palpr_3049, ful:C4N20_04100, boa:Bovatus_04094, bxy:BXY_35570, boa:Bovatus_02281, bxy:BXY_35600, boa:Bovatus_03390, boa:Bovatus_01823, boa:Bovatus_02430, bme:BMEI1779, pcay:FRD00_24375, bxy:BXY_15540, boa:Bovatus_03888, btho:Btheta7330_01634, boa:Bovatus_01713, bxy:BXY_46910, boa:Bovatus_03488, boa:Bovatus_00152, obt:OPIT5_14900, boa:Bovatus_00217, capr:EQM14_13655, boa:Bovatus_01281, hty:BN2458_PEG0800, boa:Bovatus_00354, bxy:BXY_14380, marf:CJ739_2575, bxy:BXY_14320, bxy:BXY_06060, sus:Acid_0569, brm:Bmur_1145, pbs:Plabr_2347, bxy:BXY_35590, fpla:A4U99_17895, bvo:Pan97_27970, boa:Bovatus_00353, sof:NCTC11214_00914, med:MELS_0515, mer:MMINT_16520, boa:Bovatus_03885, boa:Bovatus_01283, boa:Bovatus_03886